One subsystem of Path2Models BMID000000142643, a genome-scale metabolic model of Nostoc sp. (strain ATCC 29411 / PCC 7524): 8 reactions and 9 genes.
The model assigns no subsystems; reactions are grouped by the KEGG pathway of their KEGG reaction, so a group may be only a fragment of its pathway. Arrows are two-way because the pipeline did not curate directions.

1. O3-acetyl-L-serine:hydrogen-sulfide 2-amino-2-carboxyethyltransferase, EC 2.5.1.47, 2.5.1.49, 2.5.1.65, 4.2.99.8
   acetate + L-cysteine zwitterion <-> O-acetyl-L-serine zwitterion + hydrogen sulfide  (intracellular)
   Genes: Nos7524_0034 or Nos7524_0457 or Nos7524_4661

2. acetyl-CoA:L-serine O-acetyltransferase, EC 2.3.1.30
   CoA + O-acetyl-L-serine zwitterion <-> acetyl-CoA(4-) + L-serine  (intracellular)
   Genes: Nos7524_1312 or Nos7524_5254

3. adenosine 3',5'-bisphosphate,sulfite:oxidized-thioredoxin oxidoreductase (3'-phosphoadenosine-5'-phosphosulfate -forming), EC 1.8.4.8
   H(+) + thioredoxin disulfide + adenosine 3',5'-bisphosphate + HSO(3)(-) <-> thioredoxin + 3'-phosphoadenosine-5'-phosphosulfate  (intracellular)
   Genes: Nos7524_0444

4. ATP:adenylylsulfate 3'-phosphotransferase, EC 2.7.1.25
   H(+) + 3'-phosphoadenosine-5'-phosphosulfate + ADP <-> adenosine 5'-phosphosulfate + ATP  (intracellular)
   Genes: Nos7524_2440 or Nos7524_0518

5. ATP:sulfate adenylyltransferase, EC 2.7.7.4
   H(+) + ATP + sulfate <-> diphosphate(3-) + adenosine 5'-phosphosulfate  (intracellular)
   Genes: Nos7524_0694

6. 3'-Phospho-5'-adenylyl sulfate 3'-phosphohydrolase, EC 3.1.3.7
   H2O + 3'-phosphoadenosine-5'-phosphosulfate <-> adenosine 5'-phosphosulfate + phosphate  (intracellular)
   Genes: Nos7524_0518 or Nos7524_2440

7. ADP:sulfate adenylyltransferase, EC 2.7.7.5
   H(+) + sulfate + ADP <-> adenosine 5'-phosphosulfate + phosphate  (intracellular)
   Genes: Nos7524_0694

8. Adenylylsulfate sulfohydrolase, EC 3.6.2.1
   H2O + adenosine 5'-phosphosulfate <-> 2 H(+) + AMP + sulfate  (intracellular)
   Genes: Nos7524_0694

Genes: Nos7524_0694, Nos7524_2440, Nos7524_0518, Nos7524_0034, Nos7524_0457, Nos7524_4661, Nos7524_1312, Nos7524_5254, Nos7524_0444

Subsystem: Sulfur metabolism